KBase model GCF_000009825.1, a genome-scale metabolic model of Shouchella clausii KSM-K16: subsystems with one or two reactions
The model file names no subsystems; reactions are grouped by the subsystem or pathway that their identifiers have in BiGG, VMH, KEGG or MetaCyc, so a group may be only a fragment of its pathway.

S-adenosyl-L-methionine cycle I
- S-Ribosylhomocysteine => Homocysteine + 4-5-dihydroxy-2-3-pentanedione in the cytosol. S-ribosylhomocysteine lyase (EC 4.4.1.21), encoded by ABC_RS15195.

glycerol-3-phosphate to cytochrome bo oxidase electron transfer
- Glycerol-3-phosphate + Ubiquinone-8 => Glycerone-phosphate + Ubiquinol-8 in the cytosol. sn-glycerol 3-phosphate:ubiquinone-8 oxidoreductase (EC 1.1.5.3, 1.1.99.5), encoded by ABC_RS06615 and ABC_RS07890.
- Glycerol-3-phosphate + 2-Demethylmenaquinone 8 => Glycerone-phosphate + 2-Demethylmenaquinol 8 in the cytosol. anaerobic glycerol-3-phosphate dehydrogenase (EC 1.1.5.3, 1.1.99.5), encoded by ABC_RS06615 and ABC_RS07890.

(aminomethyl)phosphonate degradation
- H2O + PPi => 2 Phosphate + H+ in the cytosol. diphosphate phosphohydrolase (EC 3.6.1.1), encoded by ABC_RS15875 or ABC_RS15135.

Methionine Metabolism
- L-Serine + Homocysteine <=> H2O + Cystathionine in the cytosol. L-Serine hydro-lyase (adding homocysteine) (EC 4.2.1.22), encoded by ABC_RS10165.

Cysteine Metabolism
- H2S2O3 + O-Acetyl-L-serine + trdrd => Acetate + H+ + Sulfite + L-Cysteine + trdox in the cytosol. O3-acetyl-L-serine:thiosulfate 2-amino-2-carboxyethyltransferase (reducing, L-cysteine-forming) (EC 2.5.1.47, 2.5.1.49), encoded by ABC_RS14515 and ABC_RS00590.

Taurine and hypotaurine metabolism
- ATP + Acetate <=> ADP + Acetylphosphate in the cytosol. ATP:acetate phosphotransferase (EC 2.7.2.1, 2.7.2.15), encoded by ABC_RS14260.
- Phosphate + Acetyl-CoA <=> CoA + Acetylphosphate in the cytosol. acetyl-CoA:phosphate acetyltransferase (EC 2.3.1.8), encoded by ABC_RS20210.

Amino acids and related molecules
- H2O + D-O-Phosphoserine => Phosphate + D-Serine in the cytosol. D-O-Phosphoserine phosphohydrolase (EC 3.1.3.3), encoded by ABC_RS04285.

Polycyclic aromatic hydrocarbon degradation
- NADH + O2 + 2 H+ + 1-Hydroxy-2-naphthoate => H2O + NAD + CO2 + 1,2-Naphthalenediol in the cytosol. 1-hydroxy-2-naphthoate,NADH:oxygen oxidoreductase (2-hydroxylating, decarboxylating) (EC 1.14.13.1, 1.14.13.135), encoded by ABC_RS07515.

spermine and spermidine degradation I
- Acetyl-CoA + Spermidine => CoA + H+ + N1-Acetylspermidine in the cytosol. Spermidine acetyltransferase (EC 2.3.1.57), encoded by ABC_RS06410.

Purine and Pyrimidine Biosynthesis
- S-Dihydroorotate + Menaquinone 8 => Orotate + Menaquinol 8 in the cytosol. dihydroorotic acid (menaquinone-8) (EC 1.3.3.1), encoded by ABC_RS12135 and ABC_RS12130.

Cyanoamino acid metabolism
- L-Glutamate + L-3-Cyanoalanine <=> H2O + gamma-Glutamyl-beta-cyanoalanine in the cytosol. (5-Glutamyl)-peptide:amino-acid 5-glutamyltransferase (EC 2.3.2.2), encoded by ABC_RS06640.

glycerol degradation I
- Glycerol [cytosol] <=> Glycerol [extracellular space]. glycerol transport in/out via diffusion reversible, encoded by ABC_RS17530.

Butirosin and neomycin biosynthesis
- NADH + FMN + 2 H+ => NAD + FMNH2 in the cytosol. FMNH2:NAD+ oxidoreductase (EC 1.5.1.-, 1.5.1.29, 1.5.1.39), encoded by ABC_RS17610 and ABC_RS03170.

Teichoic acid biosynthesis
- Isopentenyldiphosphate + all-trans-Hexaprenyl diphosphate => PPi + H+ + all-trans-Heptaprenyl diphosphate in the cytosol. trans-hexaprenyltranstransferase (EC 2.5.1.-, 2.5.1.30), encoded by ABC_RS09885 and ABC_RS09865.

superpathway of phospholipid biosynthesis I (bacteria)
- Glycerol-3-phosphate + strcoa => CoA + 1-octadecanoyl-sn-glycerol 3-phosphate in the cytosol. acyl-CoA:sn-glycerol-3-phosphate 1-O-acyltransferase (EC 2.3.1.15), encoded by ABC_RS09825 and ABC_RS11990.

Carbon fixation in photosynthetic organisms
- Sedoheptulose 1,7-bisphosphate <=> Glycerone-phosphate + D-Erythrose4-phosphate in the cytosol. Sedoheptulose 1,7-bisphosphate D-glyceraldehyde-3-phosphate-lyase (EC 4.1.2.-, 4.1.2.13), encoded by ABC_RS20070.
- D-fructose-6-phosphate + Glyceraldehyde3-phosphate <=> D-Xylulose5-phosphate + D-Erythrose4-phosphate in the cytosol. D-Fructose 6-phosphate:D-glyceraldehyde-3-phosphate glycolaldehyde transferase (EC 2.2.1.1), encoded by ABC_RS11290 and ABC_RS05050 and ABC_RS05845.

Peptidoglycan Metabolism
- ATP + NH3 + Undecaprenyl-diphospho-N-acetylmuramoyl-(N-acetylglucosamine)-L-alanyl-D-glutamyl-L-lysyl-D-alanyl-D-alanine => ADP + Phosphate + H+ + Undecaprenyl-diphospho-N-acetylmuramoyl-(N-acetylglucosamine)-L-alanyl-D-glutaminyl-L-lysyl-D-alanyl-D-alanine in the cytosol. Undecaprenyl-diphospho-N-acetylmuramoyl-(N-acetylglucosamine)- (EC 6.3.1.2), encoded by ABC_RS11365 and ABC_RS20360.

Aminobenzoate degradation
- H2O + Benzamide => NH3 + Benzoate in the cytosol. Acylamide aminohydrolase (EC 3.5.1.4), encoded by ABC_RS00085.
- H2O + 4-Nitrophenyl phosphate => Phosphate + PNP in the cytosol. 4-Nitrophenyl phosphate phosphohydrolase (EC 3.1.3.1, 3.1.3.2, 3.1.3.41), encoded by ABC_RS20420 and ABC_RS03845.

Ascorbate and aldarate metabolism
- H+ + 5-Dehydro-4-deoxy-D-glucarate => H2O + CO2 + 2,5-Dioxopentanoate in the cytosol. 5-Dehydro-4-deoxy-D-glucarate hydro-lyase (decarboxylating) (EC 4.2.1.41), encoded by ABC_RS02550.

1,3-propanediol biosynthesis (engineered)
- D-Glucose [extracellular space] + H+ [extracellular space] <=> D-Glucose [cytosol] + H+ [cytosol]. D-glucose transport in via proton symport, encoded by ABC_RS05970.

Lipopolysaccharide biosynthesis
- H2O + D-Glycero-D-manno-heptose1-7-bisphosphate => Phosphate + D-Glycero-D-manno-heptose1-phosphate in the cytosol. D-glycero-beta-D-manno-heptose 1,7-bisphosphate 7-phosphohydrolase (EC 3.1.3.82), encoded by ABC_RS10210.

Lipoic acid metabolism
- ATP + Lipoate <=> PPi + Lipoyl-AMP in the cytosol. ATP:lipoate adenylyltransferase (EC 2.7.7.63), encoded by ABC_RS08465.

superoxide radicals degradation
- 2 H+ + 2 O2- => O2 + H2O2 in the cytosol. Superoxide:superoxide oxidoreductase (EC 1.15.1.1), encoded by (ABC_RS16495 and ABC_RS09005) or ABC_RS09540 or ABC_RS17550.

superpathway of chorismate metabolism
- H2O + GTP => Formate + H+ + 7,8-Dihydroneopterin 3'-triphosphate in the cytosol. GTP 7,8-8,9-dihydrolase (EC 3.5.4.16), encoded by ABC_RS09855.
- 1-4-Dihydroxy-2-naphthoate + Farnesylfarnesylgeraniol => CO2 + PPi + 2-Demethylmenaquinol 8 in the cytosol. 1,4-dihydroxy-2-naphthoate octaprenyltransferase (EC 2.5.1.74), no gene assigned.

Citric Acid Cycle
- Fumarate + Menaquinol 8 <=> Succinate + Menaquinone 8 in the cytosol. fumarate reductase (EC 1.3.99.1), encoded by ABC_RS13870 or (ABC_RS03325 and ABC_RS13875) or (ABC_RS13865 and ABC_RS13870).
- Fumarate + 2-Demethylmenaquinol 8 <=> Succinate + 2-Demethylmenaquinone 8 in the cytosol. fumarate reductase (EC 1.3.99.1), encoded by ABC_RS13870 or (ABC_RS03325 and ABC_RS13875) or (ABC_RS13865 and ABC_RS13870).

Dioxin degradation
- NADH + O2 + 2 H+ + SALC => H2O + NAD + CO2 + Catechol in the cytosol. salicylate,NADH:oxygen oxidoreductase (1-hydroxylating, decarboxylating) (EC 1.14.13.1), encoded by ABC_RS07515.

rubber biosynthesis
- Isopentenyldiphosphate + Farnesyldiphosphate => PPi + H+ + trans,trans,cis-Geranylgeranyl diphosphate in the cytosol. Farnesyl diphosphate:Isopentenyl diphosphate farnesyl cistransferase (EC 2.5.1.-), encoded by ABC_RS11660.

Alanine and Aspartate Metabolism
- H2O + FAD + H+ + D-Alanine <=> NH3 + Pyruvate + FADH2 in the cytosol. D-Amino acid dehydrogenase (EC 1.4.99.1), encoded by ABC_RS13525 and ABC_RS02845.

Lipids
- NADH + H+ + (2E)-Hexadecenoyl-CoA => NAD + Palmitoyl-CoA in the cytosol. acyl-CoA dehydrogenase (hexadecanoyl-CoA), encoded by ABC_RS20100 and ABC_RS10965 and ABC_RS15560.

glycerol degradation V
- Phosphoenolpyruvate + Glycerone <=> Pyruvate + Glycerone-phosphate in the cytosol. Phosphoenolpyruvate:glycerone phosphotransferase (EC 2.7.1.121), encoded by ABC_RS05080 or ABC_RS05080 or ABC_RS05075 or ABC_RS05070.

formaldehyde oxidation II (glutathione-dependent)
- NADP + S-(Hydroxymethyl)glutathione <=> NADPH + H+ + S-Formylglutathione in the cytosol. S-(hydroxymethyl)glutathione:NADP+ oxidoreductase (EC 1.1.1.284), encoded by ABC_RS17750 and ABC_RS17675.

Glutathione metabolism
- H2O + GSH <=> L-Glutamate + Cys-Gly in the cytosol. glutathione gamma-glutamylaminopeptidase (EC 2.3.2.2, 3.4.19.13), encoded by ABC_RS06640.
- H2O + Cys-Gly <=> Glycine + L-Cysteine in the cytosol. L-cysteinylglycine dipeptidase (EC 3.4.11.1, 3.4.11.2, 3.4.11.23), encoded by (ABC_RS00975 and ABC_RS20410 and ABC_RS03910) or ABC_RS15220 or ABC_RS12910.

heterolactic fermentation
- NAD + 6-Phospho-D-gluconate <=> NADH + CO2 + D-Ribulose5-phosphate in the cytosol. rxn11040 (EC 1.1.1.343, 1.1.1.44), encoded by ABC_RS10075.

ATP biosynthesis
- ADP [cytosol] + Phosphate [cytosol] + 4 H+ [extracellular space] <=> H2O [cytosol] + ATP [cytosol] + 3 H+ [cytosol]. F(1)-ATPase (EC 3.6.3.14, 7.1.2.2), encoded by ABC_RS19915 and ABC_RS19905 and ABC_RS19920 and ABC_RS19910 and ABC_RS19945 and ABC_RS19925.

Carbohydrates and related molecules
- H2O + Salicin-6P => D-glucose-6-phosphate + Saligenin in the cytosol. 6-phospho-beta-glucosidase, encoded by ABC_RS03395 and ABC_RS18985 and ABC_RS19605.
- H+ + Tartrate => CO2 + Glycerate in the cytosol. (R,R)-tartrate carboxy-lyase (D-glycerate-forming) (EC 4.1.1.73), encoded by ABC_RS04460.

adenosylcobalamin biosynthesis II (aerobic)
- S-Adenosyl-L-methionine + UroporphyrinogenIII <=> S-Adenosyl-homocysteine + H+ + Precorrin 1 in the cytosol. S-adenosyl-L-methionine:uroporphyrinogen-III C-methyltransferase (EC 2.1.1.107), encoded by ABC_RS03255 and ABC_RS08495.
- S-Adenosyl-L-methionine + Precorrin 1 <=> S-Adenosyl-homocysteine + Precorrin 2 in the cytosol. S-adenosyl-L-methionine:precorrin-1 C-methyltransferase (EC 2.1.1.107), encoded by ABC_RS03255 and ABC_RS08495.

aerobic respiration I (cytochrome c)
- NADH + H+ + Ubiquinone-8 => NAD + Ubiquinol-8 in the cytosol. dihydronicotinamide adenine dinucleotide-coenzyme Q reductase (EC 1.6.5.2, 1.6.5.3, 1.6.5.9), encoded by ABC_RS19480 and ABC_RS15240 and ABC_RS20030 and ABC_RS15310.
- Succinate + Ubiquinone-8 <=> Fumarate + Ubiquinol-8 in the cytosol. fumarate reductase complex (i.e. FRD, involved in anaerobic respiration, repressed in aerobic respiration) (EC 1.3.5.1, 1.3.99.1), encoded by ABC_RS13870 or (ABC_RS03325 and ABC_RS13875) or (ABC_RS13865 and ABC_RS13870).

acetoin degradation
- NAD + CoA + ACTN <=> NADH + Acetyl-CoA + H+ + Acetaldehyde in the cytosol. acetyl-CoA:acetoin O-acetyltransferase (EC 2.3.1.190), encoded by ABC_RS14475 and ABC_RS14480 and ABC_RS14490 and ABC_RS14485.

ophiobolin F biosynthesis
- Isopentenyldiphosphate + Geranylgeranyl diphosphate => PPi + H+ + pendp in the cytosol. geranylgeranyl-diphosphate:isopentenyl-diphosphate transtransferase (EC 2.5.1.81), encoded by ABC_RS09885 or ABC_RS09865.

enterobacterial common antigen biosynthesis
- UDP-N-acetylglucosamine + Undecaprenylphosphate <=> UMP + Undecaprenyl diphospho N-acetyl-glucosamine in the cytosol. UDP-N-acetyl-D-glucosamine:undecaprenyl-phosphate N-acetyl-D-glucosamine phosphotransferase (EC 2.7.8.33), encoded by ABC_RS16445.

Quinone Biosynthesis
- Isopentenyldiphosphate + pendp => PPi + H+ + all-trans-Hexaprenyl diphosphate in the cytosol. PPTT (EC 2.5.1.-, 2.5.1.33), encoded by ABC_RS09885 or ABC_RS09865.

pyruvate fermentation to hexanol (engineered)
- NADH + H+ + (2E)-Hexenoyl-CoA => NAD + Hexanoyl-CoA in the cytosol. trans-2-hexenoyl-CoA  reductase (NAD+) (EC 1.3.1.44), encoded by ABC_RS20100 and ABC_RS10965 and ABC_RS15560.

long-chain fatty acid activation
- ATP + CoA + ocdca => PPi + AMP + H+ + strcoa in the cytosol. acyl-coenzyme A ligase (EC 6.2.1.3), encoded by ABC_RS01900 and ABC_RS03135 and ABC_RS13920 and ABC_RS18720.
- ATP + CoA + Myristic acid => PPi + AMP + H+ + Myristoyl-CoA in the cytosol. acyl-coenzyme A ligase (EC 6.2.1.3), encoded by ABC_RS01900 and ABC_RS03135 and ABC_RS13920 and ABC_RS18720.

Methionine and cysteine metabolism
- Succinate + H+ + Cystathionine <=> L-Cysteine + O-Succinyl-L-homoserine in the cytosol. O-Succinyl-L-homoserine succinate-lyase (adding cysteine) (EC 2.5.1.48), encoded by ABC_RS09775 and ABC_RS00125.

Valine, leucine, and isoleucine metabolism
- NAD + 3-Hydroxyisobutyrate <=> NADH + H+ + 3-Oxo-2-methylpropanoate in the cytosol. 3-Hydroxy-2-methylpropanoate:NAD+ oxidoreductase (EC 1.1.1.31), encoded by (ABC_RS09480 and ABC_RS19710) or ABC_RS15570.

Carbon fixation pathways in prokaryotes
- Fumarate + FADH2 => FAD + Succinate + H+ in the cytosol. Succinate:(acceptor) oxidoreductase (EC 1.3.99.1), encoded by (ABC_RS13865 and ABC_RS13875 and ABC_RS13870) or ABC_RS03325.

superpathway of cytosolic glycolysis (plants), pyruvate dehydrogenase and TCA cycle
- NAD + CoA + 2-Oxoglutarate <=> NADH + CO2 + Succinyl-CoA in the cytosol. 2-Oxoglutarate dehydrogenase complex (EC 1.2.1.M9, 1.2.4.2, 1.8.1.4), encoded by ABC_RS11035 or ABC_RS11030.

Channel-type facilitator
- H+ [extracellular space] + K+ [cytosol] <=> H+ [cytosol] + K+ [extracellular space]. potassium transport out via proton antiport (EC 2.A.37.-.-), encoded by ABC_RS01535 or (ABC_RS12605 and ABC_RS01605).

Styrene degradation
- H2O + Acrylamide => NH3 + Acrylate in the cytosol. AMID5 (EC 3.5.1.4), encoded by ABC_RS00085.

Biosynthesis of siderophore group nonribosomal peptides
- Isochorismate => Pyruvate + SALC in the cytosol. isochorismate pyruvate-lyase (salicylate-forming) (EC 4.2.99.21), encoded by ABC_RS12935.

Inositol Metabolism
- H2O + DKDI => H+ + DKH in the cytosol. rxn03931 (EC 3.7.1.-), encoded by ABC_RS02315.

Nucleotide Metabolism
- AMP + Triphosphate <=> ADP + PPi in the cytosol. adenylate kinase (Inorganic triphosphate), encoded by ABC_RS00970.

arsenic detoxification (mammals)
- Arsenite [cytosol] <=> Arsenite [extracellular space]. arsenite transporter via uniport, encoded by ABC_RS04430.

superpathway of histidine, purine, and pyrimidine biosynthesis
- S-Dihydroorotate + Ubiquinone-8 => Orotate + Ubiquinol-8 in the cytosol. (S)-dihydroorotate:quinone oxidoreductase (EC 1.3.3.1, 1.3.5.2), encoded by ABC_RS12135 and ABC_RS12130.

Transport, Outer Membrane Porin
- K+ [extracellular space] <=> K+ [cytosol]. Potassium uptake (EC 1.A.1.-.-), encoded by ABC_RS12620.

sedoheptulose bisphosphate bypass
- ATP + Sedoheptulose7-phosphate <=> ADP + H+ + Sedoheptulose 1,7-bisphosphate in the cytosol. ATP:Sedoheptulose 7-phosphate 1-phosphotransferase (EC 2.7.1.11), encoded by ABC_RS14160 and ABC_RS18140.

pentose phosphate pathway (oxidative branch) I
- NADP + D-glucose-6-phosphate <=> NADPH + H+ + 6-phospho-D-glucono-1-5-lactone in the cytosol. D-glucose-6-phosphate:NADP+ 1-oxidoreductase (EC 1.1.1.363, 1.1.1.49), encoded by ABC_RS10065.

Transport, periplasmatic
- Phosphoenolpyruvate [cytosol] + CELB [extracellular space] <=> Pyruvate [cytosol] + cellobiose 6-phoshate [cytosol]. cellobiose transport via PEP:Pyr PTS, encoded by (ABC_RS03385 and ABC_RS02600 and ABC_RS02605 and ABC_RS03390 and ABC_RS18965) or (ABC_RS03380 and ABC_RS02595).

Fatty acid activation
- ATP + CoA + octadecenoate => PPi + AMP + Octadecenoyl-CoA in the cytosol. fatty-acid--CoA ligase (octadecenoate), encoded by ABC_RS01900 and ABC_RS03135 and ABC_RS13920 and ABC_RS18720.

poly(ribitol phosphate) wall teichoic acid biosynthesis I (B. subtilis)
- UDP-N-acetyl-D-mannosamine + Undecaprenyl diphospho N-acetyl-glucosamine => UDP + N-Acetyl-beta-D-mannosaminyl-1,4-N-acetyl-D- glucosaminyldiphosphoundecaprenol in the cytosol. UDP-N-acetyl-D-mannosamine:N-acetyl-beta-D-glucosaminyldiphosphoundecaprenol beta-1,4-N-acetylmannosaminyltransferase (EC 2.4.1.187), no gene assigned.

Fatty acid synthesis
- 15 NADPH + Acetyl-CoA + 22 H+ + 8 Malonyl-CoA => 7 H2O + 15 NADP + 9 CoA + 8 CO2 + octadecenoate in the cytosol. b-ketoacyl synthetase (n-C18:1), no gene assigned.

trehalose biosynthesis I
- UDP + Trehalose 6-phosphate => UDP-glucose + D-glucose-6-phosphate in the cytosol. UDPglucose:D-glucose-6-phosphate 1-alpha-D-glucosyltransferase (EC 2.4.1.15), no gene assigned.

L-lysine biosynthesis I
- Pyruvate + L-Aspartate4-semialdehyde => 2 H2O + H+ + Dihydrodipicolinate in the cytosol. L-Aspartate-4-semialdehyde hydro-lyase (adding pyruvate and cyclizing) (EC 4.2.1.52), no gene assigned.